Pathway: Glutathione metabolism - Helicobacter pylori BM012A
KEGG pathway heb00480
Organism: Helicobacter pylori BM012A (Prokaryotes > Bacteria > Campylobacterota > Helicobacter)
The steps and any description are KEGG's general ones. This genome's genes are matched to them by orthology.
Class: Metabolism > Metabolism of other amino acids

Reactions:
Glutathione => Cys-Gly + L-Glutamate. Glutathione + H2O <=> Cys-Gly + L-Glutamate (R00494, EC 3.4.19.13). Catalysed by gamma-glutamyltranspeptidase / glutathione hydrolase: U063_1434.
Cys-Gly => Glycine + L-Cysteine. Cys-Gly + H2O <=> L-Cysteine + Glycine (R00899, EC 3.4.11.1). Catalysed by leucyl aminopeptidase: U063_0875.
Glutathione + L-Amino acid => (5-L-Glutamyl)-L-amino acid + Cys-Gly. Glutathione + L-Amino acid <=> Cys-Gly + (5-L-Glutamyl)-L-amino acid (R01262, EC 2.3.2.2). Catalysed by gamma-glutamyltranspeptidase / glutathione hydrolase: U063_1434.
R-S-Glutathione => R-S-Cysteinylglycine + L-Glutamate. R-S-Glutathione + H2O <=> R-S-Cysteinylglycine + L-Glutamate (R03916, EC 2.3.2.2). Catalysed by gamma-glutamyltranspeptidase / glutathione hydrolase: U063_1434.
R-S-Cysteinylglycine => S-Substituted L-cysteine + Glycine. R-S-Cysteinylglycine + H2O <=> S-Substituted L-cysteine + Glycine (R04951, EC 3.4.11.1). Catalysed by leucyl aminopeptidase: U063_0875.
NADP+ => NADPH. Isocitrate + NADP+ <=> 2-Oxoglutarate + CO2 + NADPH + H+ (R00267, EC 1.1.1.42). Catalysed by isocitrate dehydrogenase: U063_0028.
NADP+ => NADPH. beta-D-Glucose 6-phosphate + NADP+ <=> D-Glucono-1,5-lactone 6-phosphate + NADPH + H+ (R02736, EC 1.1.1.363, 1.1.1.49). Catalysed by glucose-6-phosphate 1-dehydrogenase: U063_1417.
Putrescine => Spermidine. S-Adenosylmethioninamine + Putrescine <=> 5'-Methylthioadenosine + Spermidine (R01920, EC 2.5.1.16). Catalysed by spermidine synthase: U063_1136.
Cadaverine => Aminopropylcadaverine. S-Adenosylmethioninamine + Cadaverine <=> 5'-Methylthioadenosine + Aminopropylcadaverine (R08359, EC 2.5.1.16). Catalysed by spermidine synthase: U063_1136.
